Ubiquinone and other pterpenoids biosynthesis in an organism or community that the file does not name
Subsystem of ModelinRefCondition_5mta (SystemsBioinformatics/cbmpy), a genome-scale metabolic model of an organism or community that the file does not name. It holds 7 reactions.
The model file names no subsystems; reactions are grouped by the subsystem or pathway that their identifiers have in BiGG, VMH, KEGG or MetaCyc, so a group may be only a fragment of its pathway.

1. 1,4-dihydroxy-2-naphthoate phytyltransferase
   2 Oxidized ferredoxin + Phytyl diphosphate + 1,4-Dihydroxy-2-naphthoate → H+ + CO2 + Diphosphate + 2 Reduced ferredoxin + Demethylphylloquinone  (cytosol)

2. homogenitisate phytyltransferase, EC 2.5.1.115
   H+ + Homogentisate + Phytyl diphosphate → CO2 + Diphosphate + 2-Methyl-6-phytylquinol  (cytosol)

3. tocopherol cyclase (d), EC 5.5.1.24
   2-Methyl-6-phytylquinol → delta-Tocopherol  (cytosol)

4. tocopherol O-methyltransferase(2), EC 2.1.1.95
   S-Adenosyl-L-methionine + delta-Tocopherol ⇌ H+ + S-Adenosyl-L-homocysteine + beta-Tocopherol  (cytosol)

5. 2-methyl-6-phytylbenzoquinone methyltransferase, EC 2.1.1.295
   S-Adenosyl-L-methionine + 2-Methyl-6-phytylquinol ⇌ H+ + S-Adenosyl-L-homocysteine + 2,3-Dimethyl-5-phytylquinol  (cytosol)

6. tocopherol cyclase (g), EC 5.5.1.24
   2,3-Dimethyl-5-phytylquinol ⇌ gamma-Tocopherol  (cytosol)

7. tocopherol O-methyltransferase, EC 2.1.1.95
   S-Adenosyl-L-methionine + gamma-Tocopherol ⇌ H+ + S-Adenosyl-L-homocysteine + alpha-Tocopherol  (cytosol)